A KEGG organism pathway
Organism: Synechococcus sp. LTW-R (Prokaryotes > Bacteria > Cyanobacteriota > Synechococcus)
Derived from the reference map by orthology, which does not show that the pathway is active here.
Only part of this genome's gene assignments is listed here.

## Reactions
Glycine => Ammonia. Glycine + Tetrahydrofolate + NAD+ <=> 5,10-Methylenetetrahydrofolate + Ammonia + CO2 + NADH + H+ (R01221, EC 1.4.1.27). Catalysed by dihydrolipoyl dehydrogenase: lpdA (H0O22_06735); glycine cleavage system T protein (aminomethyltransferase): gcvT (H0O22_11060).
L-Glutamate => L-Glutamine. ATP + L-Glutamate + Ammonia <=> ADP + Orthophosphate + L-Glutamine (R00253, EC 6.3.1.2). Catalysed by glutamine synthetase: glnA (H0O22_03115).
Acetate => Acetyl-CoA. ATP + Acetate + CoA <=> AMP + Diphosphate + Acetyl-CoA (R00235, EC 6.2.1.1). Catalysed by acetyl-CoA synthetase: acs (H0O22_02860).
N-Formylderivatives => Formate. 10-Formyltetrahydrofolate + H2O <=> Formate + Tetrahydrofolate (R00944, EC 3.5.1.10). Catalysed by formyltetrahydrofolate deformylase: purU (H0O22_10765).

This pathway is Glyoxylate and dicarboxylate metabolism - Synechococcus sp. LTW-R.
KEGG pathway sylt00630
Class: Metabolism > Carbohydrate metabolism
